RA7 (SystemsBioinformatics/pub-data): nitrate reduction VI (assimilatory)
Organism: Pseudomonas putida KT2440
4 reactions and 6 genes.

1. glutamate dehydrogenase 2 (NADP-dependent);glutamate dehydrogenase 1 (NADP-dependent);glutamate dehydrogenase (NADP-dependent);L-glutamate:NADP+ oxidoreductase (deaminating), EC 1.4.1.4
   L-glutamate + NADP+ + H2O ⇌ 2-oxoglutarate + ammonium + NADPH + H+  (system)
   Genes: PP_0675 or PP_5075 or PP_5076

2. glutamine synthetase;cytosolic glutamine synthetase;L-glutamine synthetase, EC 6.3.1.2
   ammonium + ATP + L-glutamate → ADP + L-glutamine + H+ + phosphate  (system)
   Genes: PP_5046

3. nitrate reductase;ferredoxin--nitrate reductase, EC 1.7.7.2
   nitrate + 2 H+ + 2 Reduced-ferredoxins → nitrite + 2 Oxidized-ferredoxins + H2O  (system)
   Genes: PP_1703

4. ferredoxin--nitrite reductase, EC 1.7.7.1
   nitrite + 8 H+ + 6 Reduced-ferredoxins → ammonium + 6 Oxidized-ferredoxins + 2 H2O  (system)
   Genes: PP_4829

Genes: PP_0675, PP_5075, PP_5076, PP_5046, PP_1703, PP_4829